CACIA_model_kbase (C-CoMP-STC/GEM-utilities): D-Alanine metabolism
Organism: an organism or community that the file does not name
3 reactions and 3 genes.
The model file names no subsystems; reactions are grouped by the subsystem or pathway that their identifiers have in BiGG, VMH, KEGG or MetaCyc, so a group may be only a fragment of its pathway.

reaction | equation | compartment | EC | gene rule | PMID
rxn00283_c0: L-Alanine racemase | L-Alanine <=> D-Alanine | cytosol | 5.1.1.1 | kb|g.220339.CDS.814 | -
rxn00849_c0: D-Alanine:2-oxoglutarate aminotransferase | 2-Oxoglutarate + D-Alanine <=> D-Glutamate + Pyruvate | cytosol | 2.6.1.21 | kb|g.220339.CDS.3815 | -
rxn00851_c0: D-AlanineD-Alanine ligase (ADP-forming) | ATP + 2 D-Alanine <=> H+ + Phosphate + Ala-Ala + ADP | cytosol | 6.3.2.4 | kb|g.220339.CDS.3770 | -